Transport, Inner Membrane in an organism or community that the file does not name (part 1 of 2)
Subsystem of SRR9205599.asm1 (Gibbons-Lab/2021_microbiome_course_data), a genome-scale metabolic model of an organism or community that the file does not name. It holds 222 reactions and 85 genes.
The model file names no subsystems; reactions are grouped by the subsystem or pathway that their identifiers have in BiGG, VMH, KEGG or MetaCyc, so a group may be only a fragment of its pathway.

1. 1,2 diacylglycerol transport via flipping (periplasm to cytoplasm, n-C12:0)
   1,2-Diacyl-sn-glycerol (didodecanoyl, n-C12:0) [periplasm] → 1,2-Diacyl-sn-glycerol (didodecanoyl, n-C12:0) [cytosol]
   MetaNetX MNXR94675

2. 1,2 diacylglycerol transport via flipping (periplasm to cytoplasm, n-C14:0)
   1,2-Diacyl-sn-glycerol (ditetradecanoyl, n-C14:0) [periplasm] → 1,2-Diacyl-sn-glycerol (ditetradecanoyl, n-C14:0) [cytosol]
   MetaNetX MNXR94676

3. 1,2 diacylglycerol transport via flipping (periplasm to cytoplasm, n-C14:1)
   1,2-Diacyl-sn-glycerol (ditetradec-7-enoyl, n-C14:1) [periplasm] → 1,2-Diacyl-sn-glycerol (ditetradec-7-enoyl, n-C14:1) [cytosol]
   MetaNetX MNXR94677

4. 1,2 diacylglycerol transport via flipping (periplasm to cytoplasm, n-C16:0)
   1,2-Diacyl-sn-glycerol (dihexadecanoyl, n-C16:0) [periplasm] → 1,2-Diacyl-sn-glycerol (dihexadecanoyl, n-C16:0) [cytosol]
   MetaNetX MNXR94678

5. 1,2 diacylglycerol transport via flipping (periplasm to cytoplasm, n-C16:1)
   1,2-Diacyl-sn-glycerol (dihexadec-9-enoyl, n-C16:1) [periplasm] → 1,2-Diacyl-sn-glycerol (dihexadec-9-enoyl, n-C16:1) [cytosol]
   MetaNetX MNXR94679

6. 1,2 diacylglycerol transport via flipping (periplasm to cytoplasm, n-C18:0)
   1,2-Diacyl-sn-glycerol (dioctadecanoyl, n-C18:0) [periplasm] → 1,2-Diacyl-sn-glycerol (dioctadecanoyl, n-C18:0) [cytosol]
   MetaNetX MNXR94680

7. 1,2 diacylglycerol transport via flipping (periplasm to cytoplasm, n-C18:1)
   1,2-Diacyl-sn-glycerol (dioctadec-11-enoyl, n-C18:1) [periplasm] → 1,2-Diacyl-sn-glycerol (dioctadec-11-enoyl, n-C18:1) [cytosol]
   MetaNetX MNXR94681

8. (R)-Propane-1,2-diol facilitated transport (periplasm)
   (R)-Propane-1,2-diol [periplasm] ⇌ (R)-Propane-1,2-diol [cytosol]
   Genes: k141_109_1
   MetaNetX MNXR94683

9. (S)-Propane-1,2-diol facilitated transport (periplasm)
   (S)-Propane-1,2-diol [periplasm] ⇌ (S)-Propane-1,2-diol [cytosol]
   Genes: k141_109_1
   MetaNetX MNXR94684

10. 2 5 diketo D gluconate transport via proton symport  reversible  periplasm
   2,5-diketo-D-gluconate [periplasm] + H+ [periplasm] → 2,5-diketo-D-gluconate [cytosol] + H+ [cytosol]

11. 2-Acyl-sn-glycero-3-phosphoethanolamine (n-C12:0) transporter via facilitated diffusion (periplasm)
   2-Acyl-sn-glycero-3-phosphoethanolamine (n-C12:0) [periplasm] → 2-Acyl-sn-glycero-3-phosphoethanolamine (n-C12:0) [cytosol]
   MetaNetX MNXR94750

12. 2-Acyl-sn-glycero-3-phosphoethanolamine (n-C14:0) transporter via facilitated diffusion (periplasm)
   2-Acyl-sn-glycero-3-phosphoethanolamine (n-C14:0) [periplasm] → 2-Acyl-sn-glycero-3-phosphoethanolamine (n-C14:0) [cytosol]
   MetaNetX MNXR94751

13. 2-Acyl-sn-glycero-3-phosphoethanolamine (n-C14:1) transporter via facilitated diffusion (periplasm)
   2-Acyl-sn-glycero-3-phosphoethanolamine (n-C14:1) [periplasm] → 2-Acyl-sn-glycero-3-phosphoethanolamine (n-C14:1) [cytosol]
   MetaNetX MNXR94752

14. 2-Acyl-sn-glycero-3-phosphoethanolamine (n-C16:1) transporter via facilitated diffusion (periplasm)
   2-Acyl-sn-glycero-3-phosphoethanolamine (n-C16:1) [periplasm] → 2-Acyl-sn-glycero-3-phosphoethanolamine (n-C16:1) [cytosol]
   MetaNetX MNXR94754

15. 2-Acyl-sn-glycero-3-phosphoethanolamine (n-C18:0) transporter via facilitated diffusion (periplasm)
   2-Acyl-sn-glycero-3-phosphoethanolamine (n-C18:0) [periplasm] → 2-Acyl-sn-glycero-3-phosphoethanolamine (n-C18:0) [cytosol]
   MetaNetX MNXR94755

16. 2-Acyl-sn-glycero-3-phosphoethanolamine (n-C18:1) transporter via facilitated diffusion (periplasm)
   2-Acyl-sn-glycero-3-phosphoethanolamine (n-C18:1) [periplasm] → 2-Acyl-sn-glycero-3-phosphoethanolamine (n-C18:1) [cytosol]
   MetaNetX MNXR94756

17. 2-Acyl-sn-glycero-3-phosphoglycerol (n-C12:0) transporter via facilitated diffusion (periplasm)
   2-Acyl-sn-glycero-3-phosphoglycerol (n-C12:0) [periplasm] → 2-Acyl-sn-glycero-3-phosphoglycerol (n-C12:0) [cytosol]
   MetaNetX MNXR94764

18. 2-Acyl-sn-glycero-3-phosphoglycerol (n-C14:1) transporter via facilitated diffusion (periplasm)
   2-Acyl-sn-glycero-3-phosphoglycerol (n-C14:1) [periplasm] → 2-Acyl-sn-glycero-3-phosphoglycerol (n-C14:1) [cytosol]
   MetaNetX MNXR94766

19. 2-Acyl-sn-glycero-3-phosphoglycerol (n-C16:0) transporter via facilitated diffusion (periplasm)
   2-Acyl-sn-glycero-3-phosphoglycerol (n-C16:0) [periplasm] → 2-Acyl-sn-glycero-3-phosphoglycerol (n-C16:0) [cytosol]
   MetaNetX MNXR94767

20. 2-Acyl-sn-glycero-3-phosphoglycerol (n-C16:1) transporter via facilitated diffusion (periplasm)
   2-Acyl-sn-glycero-3-phosphoglycerol (n-C16:1) [periplasm] → 2-Acyl-sn-glycero-3-phosphoglycerol (n-C16:1) [cytosol]
   MetaNetX MNXR94768

21. 2-Acyl-sn-glycero-3-phosphoglycerol (n-C18:1) transporter via facilitated diffusion (periplasm)
   2-Acyl-sn-glycero-3-phosphoglycerol (n-C18:1) [periplasm] → 2-Acyl-sn-glycero-3-phosphoglycerol (n-C18:1) [cytosol]
   MetaNetX MNXR94770

22. 2 ketogluconate transporter
   2-Dehydro-D-gluconate [periplasm] + H+ [periplasm] → 2-Dehydro-D-gluconate [cytosol] + H+ [cytosol]
   MetaNetX MNXR94790

23. 4 Oxopentanoate transport via Na symport
   4 Oxopentanoate [periplasm] + Sodium [periplasm] → 4 Oxopentanoate [cytosol] + Sodium [cytosol]

24. Acetaldehyde reversible transport (periplasm)
   Acetaldehyde [periplasm] ⇌ Acetaldehyde [cytosol]
   Genes: none (spontaneous)
   MetaNetX MNXR95212

25. N-Acetyl-D-glucosamine transport via PEP:Pyr PTS  (periplasm)
   N-Acetyl-D-glucosamine [periplasm] + Phosphoenolpyruvate [cytosol] → N-Acetyl-D-glucosamine 6-phosphate [cytosol] + Pyruvate [cytosol]
   Genes: k141_132_16
   MetaNetX MNXR95253

26. Adenine transport via proton symport (reversible) (periplasm)
   Adenine [periplasm] + H+ [periplasm] → Adenine [cytosol] + H+ [cytosol]
   Genes: k141_90_61
   Rhea 28719, 28720; MetaNetX MNXR95446

27. Adenosine transport in via proton symport (periplasm)
   Adenosine [periplasm] + H+ [periplasm] → Adenosine [cytosol] + H+ [cytosol]
   Genes: k141_81_76
   Rhea 29987, 29988; MetaNetX MNXR95461

28. AEP transport via ABC system periplasm
   2-Aminoethylphosphonate [periplasm] + ATP [cytosol] + H2O [cytosol] → 2-Aminoethylphosphonate [cytosol] + ADP [cytosol] + H+ [cytosol] + Phosphate [cytosol]
   Genes: k141_126_28 or k141_50_7
   Rhea 32775, 32776; MetaNetX MNXR95498

29. D-alanyl-D-alanine (DalaDala) transport via ABC system (periplasm)
   D-Alanyl-D-alanine [periplasm] + ATP [cytosol] + H2O [cytosol] → ADP [cytosol] + D-Alanyl-D-alanine [cytosol] + H+ [cytosol] + Phosphate [cytosol]
   Genes: k141_50_7
   MetaNetX MNXR95677

30. L-alanine transport via ABC system (periplasm)
   L-Alanine [periplasm] + ATP [cytosol] + H2O [cytosol] → ADP [cytosol] + L-Alanine [cytosol] + H+ [cytosol] + Phosphate [cytosol]
   Genes: k141_25_29 or k141_39_3 or (k141_143_25 and k141_25_29)
   MetaNetX MNXR95703

31. L-alanine transport in via proton symport (periplasm)
   L-Alanine [periplasm] + H+ [periplasm] → L-Alanine [cytosol] + H+ [cytosol]
   Genes: k141_90_4
   Rhea 29443, 29444; MetaNetX MNXR95704

32. L-alanine transport in via sodium symport (periplasm)
   L-Alanine [periplasm] + Sodium [periplasm] → L-Alanine [cytosol] + Sodium [cytosol]
   Genes: k141_90_64
   Rhea 29283, 29284; MetaNetX MNXR95692

33. Ampicilin transport  periplasm
   Ampicillin [periplasm] → Ampicillin [cytosol]

34. L-arginine transport via ABC system (periplasm), EC 3.6.3.21
   L-Arginine [periplasm] + ATP [cytosol] + H2O [cytosol] → ADP [cytosol] + L-Arginine [cytosol] + H+ [cytosol] + Phosphate [cytosol]
   Genes: k141_100_52 or k141_33_17
   Rhea 29879, 29880; MetaNetX MNXR95952

35. L-aspartate transport via ABC system (periplasm), EC 3.6.3.21
   L-Aspartate [periplasm] + ATP [cytosol] + H2O [cytosol] → ADP [cytosol] + L-Aspartate [cytosol] + H+ [cytosol] + Phosphate [cytosol]
   Genes: k141_103_23 or k141_25_27 or k141_26_68 or k141_33_17
   Rhea 29039, 29040; MetaNetX MNXR96103

36. L-aspartate uptake via facillitated diffusion
   L-Aspartate [periplasm] ⇌ L-Aspartate [cytosol]
   Genes: k141_88_12

37. Succinate:aspartate antiporter (periplasm)
   L-Aspartate [periplasm] + Succinate [cytosol] ⇌ L-Aspartate [cytosol] + Succinate [periplasm]
   Genes: k141_130_19
   Rhea 29343, 29344; MetaNetX MNXR104611

38. Succinate transport via diffusion in (periplasm)
   Succinate [periplasm] ⇌ Succinate [cytosol]
   Genes: k141_88_12

39. Succinate:fumarate antiporter (periplasm)
   Fumarate [periplasm] + Succinate [cytosol] ⇌ Fumarate [cytosol] + Succinate [periplasm]
   Genes: k141_130_19
   Rhea 29323, 29324; MetaNetX MNXR104633

40. Fumarate transport via diffusion in (periplasm)
   Fumarate [periplasm] ⇌ Fumarate [cytosol]
   Genes: k141_88_12

41. Succintate transport via proton symport (3 H) (periplasm)
   3 H+ [periplasm] + Succinate [periplasm] → 3 H+ [cytosol] + Succinate [cytosol]
   Genes: k141_130_19
   MetaNetX MNXR104621

42. Succinate:malate antiporter (periplasm)
   L-Malate [periplasm] + Succinate [cytosol] ⇌ L-Malate [cytosol] + Succinate [periplasm]
   Genes: k141_130_19
   Rhea 29327, 29328; MetaNetX MNXR97456

43. Succinate:D-tartrate antiporter (periplasm)
   Succinate [cytosol] + D-tartrate [periplasm] ⇌ Succinate [periplasm] + D-tartrate [cytosol]
   Genes: k141_130_19
   Rhea 34763, 34764; MetaNetX MNXR104642

44. D Tartrate facilitated transport periplasm
   D-tartrate [periplasm] ⇌ D-tartrate [cytosol]
   Genes: k141_48_54
   Rhea 35199, 35200; MetaNetX MNXR104722

45. L-asparate transport via proton symport (3 H) (periplasm)
   L-Aspartate [periplasm] + 3 H+ [periplasm] → L-Aspartate [cytosol] + 3 H+ [cytosol]
   Genes: k141_130_19
   MetaNetX MNXR96105

46. L-aspartate transport in via proton symport (periplasm)
   L-Aspartate [periplasm] + H+ [periplasm] → L-Aspartate [cytosol] + H+ [cytosol]
   Genes: k141_154_73
   MetaNetX MNXR96106

47. Bicarbonate transport via ABC system (periplasm)
   ATP [cytosol] + H2O [cytosol] + Bicarbonate [periplasm] → ADP [cytosol] + H+ [cytosol] + Bicarbonate [cytosol] + Phosphate [cytosol]
   Genes: k141_100_157
   MetaNetX MNXR96227

48. Calcium transport via ABC system (periplasm), EC 3.6.3.8
   ATP [cytosol] + Calcium [periplasm] + H2O [cytosol] → ADP [cytosol] + Calcium [cytosol] + H+ [cytosol] + Phosphate [cytosol]
   Genes: k141_154_281 or k141_33_48
   Rhea 18105, 18106; MetaNetX MNXR96434

49. L-Cysteinylglycine (Cys-Gly) transport via ABC system (periplasm)
   ATP [cytosol] + Cys Gly [periplasm] + H2O [cytosol] → ADP [cytosol] + Cys Gly [cytosol] + H+ [cytosol] + Phosphate [cytosol]
   Genes: k141_50_7
   MetaNetX MNXR96656

50. Choline transport via ABC system (periplasm)
   ATP [cytosol] + Choline [periplasm] + H2O [cytosol] → ADP [cytosol] + Choline [cytosol] + H+ [cytosol] + Phosphate [cytosol]
   Genes: k141_124_9 or (k141_124_8 and k141_124_9)
   Rhea 38715, 38716; MetaNetX MNXR96691

51. Chloramphenicol transport via diffusion  periplasm to cytosol
   Chloramphenicol [periplasm] → Chloramphenicol [cytosol]

52. CO2 transporter via diffusion (periplasm)
   CO2 [periplasm] ⇌ CO2 [cytosol]
   Genes: none (spontaneous)
   MetaNetX MNXR96810

53. L-carnitine transport via ABC system (periplasm)
   ATP [cytosol] + L-Carnitine [periplasm] + H2O [cytosol] → ADP [cytosol] + L-Carnitine [cytosol] + H+ [cytosol] + Phosphate [cytosol]
   Genes: k141_124_9 or (k141_124_8 and k141_124_9)
   Rhea 38719, 38720; MetaNetX MNXR96905

54. Crotonobetaine transport via ABC system (periplasm)
   ATP [cytosol] + Crotonobetaine [periplasm] + H2O [cytosol] → ADP [cytosol] + Crotonobetaine [cytosol] + H+ [cytosol] + Phosphate [cytosol]
   Genes: k141_124_8 and k141_124_9
   MetaNetX MNXR96938

55. Cronobetaine outward transport (H+ antiport)
   Crotonobetaine [periplasm] + H+ [periplasm] ⇌ Crotonobetaine [cytosol] + H+ [cytosol]
   MetaNetX MNXR96939

56. Copper transport via ABC system (periplasm), EC 3.6.3.4
   ATP [cytosol] + Copper [periplasm] + H2O [cytosol] → ADP [cytosol] + Copper [cytosol] + H+ [cytosol] + Phosphate [cytosol]
   Genes: k141_118_25 or k141_154_155
   Rhea 10376, 10377; MetaNetX MNXR96952

57. Cytidine transport in via proton symport (periplasm)
   Cytidine [periplasm] + H+ [periplasm] → Cytidine [cytosol] + H+ [cytosol]
   Genes: k141_81_76
   Rhea 29983, 29984; MetaNetX MNXR97044

58. Co transport via diffusion (periplasm to cytosol)
   Carbon monoxide [periplasm] ⇌ Carbon monoxide [cytosol]
   Genes: none (spontaneous)
   MetaNetX MNXR96863

59. Deoxyadenosine transport in via proton symport (periplasm)
   Deoxyadenosine [periplasm] + H+ [periplasm] → Deoxyadenosine [cytosol] + H+ [cytosol]
   Genes: k141_81_76
   Rhea 29979, 29980; MetaNetX MNXR97080

60. D-alanine transport via ABC peptide transporter
   D-Alanine [periplasm] + ATP [cytosol] + H2O [cytosol] → ADP [cytosol] + D-Alanine [cytosol] + H+ [cytosol] + Phosphate [cytosol]
   Genes: k141_152_43

61. Deoxycytidine transport in via proton symport (periplasm)
   Deoxycytidine [periplasm] + H+ [periplasm] → Deoxycytidine [cytosol] + H+ [cytosol]
   Genes: k141_81_76
   Rhea 29975, 29976; MetaNetX MNXR97209

62. Deoxyguanosine transport in via proton symport (periplasm)
   Deoxyguanosine [periplasm] + H+ [periplasm] → Deoxyguanosine [cytosol] + H+ [cytosol]
   Genes: k141_81_76
   MetaNetX MNXR97325

63. Deoxyinosine transport in via proton symport (periplasm)
   Deoxyinosine [periplasm] + H+ [periplasm] → Deoxyinosine [cytosol] + H+ [cytosol]
   Genes: k141_81_76
   Rhea 29971, 29972; MetaNetX MNXR97465

64. Deoxy D ribose transport via proton symport periplasm
   Deoxyribose [periplasm] + H+ [periplasm] → Deoxyribose [cytosol] + H+ [cytosol]
   Genes: k141_20_26
   MetaNetX MNXR97784

65. Deoxyuridine transport in via proton symport (periplasm)
   Deoxyuridine [periplasm] + H+ [periplasm] → Deoxyuridine [cytosol] + H+ [cytosol]
   Genes: k141_81_76
   Rhea 29967, 29968; MetaNetX MNXR97820

66. 1-deoxy-d-xyluose transport
   1-deoxy-D-xylulose [periplasm] + H+ [periplasm] → 1-deoxy-D-xylulose [cytosol] + H+ [cytosol]
   MetaNetX MNXR97834

67. D-lactate transport via proton symport (periplasm)
   H+ [periplasm] + D-Lactate [periplasm] → H+ [cytosol] + D-Lactate [cytosol]
   Genes: k141_100_31
   MetaNetX MNXR97838

68. Ethanol reversible transport via diffusion (periplasm)
   Ethanol [periplasm] ⇌ Ethanol [cytosol]
   Genes: none (spontaneous)
   Rhea 35267, 35268; MetaNetX MNXR97980

69. Fatty-acid--CoA ligase (butanoate transport via vectoral Co-A coupling)
   ATP [cytosol] + Butyrate (n-C4:0) [periplasm] + CoA [cytosol] + H+ [periplasm] → AMP [cytosol] + Butanoyl-CoA [cytosol] + H+ [cytosol] + Diphosphate [cytosol]
   Genes: k141_109_22
   MetaNetX MNXR99201

70. Fatty-acid--CoA ligase (isovalerate transport via vectoral Co-A coupling)
   3-Methylbutanoic acid [periplasm] + ATP [cytosol] + CoA [cytosol] + H+ [periplasm] → AMP [cytosol] + H+ [cytosol] + Isovaleryl-CoA [cytosol] + Diphosphate [cytosol]
   Genes: k141_109_22
   MetaNetX MNXR99202

71. Fatty-acid--CoA ligase (pentanoate / valerate transport via vectoral Co-A coupling)
   ATP [cytosol] + CoA [cytosol] + H+ [periplasm] + Pentanoate [periplasm] → AMP [cytosol] + H+ [cytosol] + Diphosphate [cytosol] + Pentanoyl-CoA [cytosol]
   Genes: k141_102_21 or k141_109_22 or k141_116_193
   MetaNetX MNXR99203

72. Formaldehyde transport via diffusion (periplasm)
   Formaldehyde [periplasm] ⇌ Formaldehyde [cytosol]
   Genes: none (spontaneous)
   MetaNetX MNXR99238

73. Iron (III) transport via ABC system (GTP) (periplasm)
   Iron (Fe3+) [periplasm] + GTP [cytosol] + H2O [cytosol] → Iron (Fe3+) [cytosol] + GDP [cytosol] + H+ [cytosol] + Phosphate [cytosol]
   Genes: k141_100_226
   MetaNetX MNXR99513

74. Enterochelin transport2 via ABC system periplasm
   ATP [cytosol] + Enterochelin [cytosol] + H2O [cytosol] → ADP [cytosol] + Enterochelin [periplasm] + H+ [cytosol] + Phosphate [cytosol]
   Genes: k141_126_4
   MetaNetX MNXR99542

75. Fructose transport via PEP:Pyr PTS (f6p generating) (periplasm)
   D-Fructose [periplasm] + Phosphoenolpyruvate [cytosol] → D-Fructose 6-phosphate [cytosol] + Pyruvate [cytosol]
   Genes: k141_132_16
   MetaNetX MNXR99662

76. D-fructose transport via PEP:Pyr PTS (periplasm)
   D-Fructose [periplasm] + Phosphoenolpyruvate [cytosol] → D-Fructose 1-phosphate [cytosol] + Pyruvate [cytosol]
   Genes: k141_132_16
   MetaNetX MNXR99661

77. L-fucose transport via proton symport (periplasm)
   L-Fucose [periplasm] + H+ [periplasm] → L-Fucose [cytosol] + H+ [cytosol]
   Genes: k141_126_178
   MetaNetX MNXR99703

78. Fumarate transport via proton symport (3 H) (periplasm)
   Fumarate [periplasm] + 3 H+ [periplasm] → Fumarate [cytosol] + 3 H+ [cytosol]
   Genes: k141_130_19
   MetaNetX MNXR99712

79. D-galactarte transport via proton symport, reversible (periplasm)
   D-Galactarate [periplasm] + H+ [periplasm] → D-Galactarate [cytosol] + H+ [cytosol]
   Genes: k141_101_11 or k141_126_145
   MetaNetX MNXR99962

80. D-galactose transport via ABC system (periplasm), EC 3.6.3.17
   ATP [cytosol] + D-Galactose [periplasm] + H2O [cytosol] → ADP [cytosol] + D-Galactose [cytosol] + H+ [cytosol] + Phosphate [cytosol]
   Genes: k141_143_25
   MetaNetX MNXR100023

81. D-galactose transport in via proton symport (periplasm)
   D-Galactose [periplasm] + H+ [periplasm] → D-Galactose [cytosol] + H+ [cytosol]
   Genes: k141_39_39 or k141_63_133
   Rhea 29019, 29020; MetaNetX MNXR100026

82. D-glucuronate transport via proton symport, reversible (periplasm)
   D-Glucuronate [periplasm] + H+ [periplasm] → D-Glucuronate [cytosol] + H+ [cytosol]
   Genes: k141_34_21
   Rhea 28955, 28956; MetaNetX MNXR100234

83. D-glucose transport via PEP:Pyr PTS (periplasm)
   D-Glucose [periplasm] + Phosphoenolpyruvate [cytosol] → D-Glucose 6-phosphate [cytosol] + Pyruvate [cytosol]
   Genes: k141_132_16
   MetaNetX MNXR100237

84. D-glucose transport in via proton symport (periplasm)
   D-Glucose [periplasm] + H+ [periplasm] → D-Glucose [cytosol] + H+ [cytosol]
   Genes: k141_165_28 or k141_39_39 or k141_63_133
   MetaNetX MNXR100238

85. L-glutamine transport via ABC system (periplasm), EC 3.6.3.21
   ATP [cytosol] + L-Glutamine [periplasm] + H2O [cytosol] → ADP [cytosol] + L-Glutamine [cytosol] + H+ [cytosol] + Phosphate [cytosol]
   Genes: k141_116_23
   Rhea 29895, 29896; MetaNetX MNXR100258

86. 4-aminobutyrate/glutamate antiport (periplasm)
   4-Aminobutanoate [cytosol] + L-Glutamate [periplasm] ⇌ 4-Aminobutanoate [periplasm] + L-Glutamate [cytosol]
   Genes: k141_22_14
   Rhea 28919, 28920; MetaNetX MNXR100276

87. L-glutamate transport via ABC system (periplasm), EC 3.6.3.21
   ATP [cytosol] + L-Glutamate [periplasm] + H2O [cytosol] → ADP [cytosol] + L-Glutamate [cytosol] + H+ [cytosol] + Phosphate [cytosol]
   Genes: k141_103_23 or k141_25_27 or k141_26_68 or k141_33_17
   Rhea 29035, 29036; MetaNetX MNXR100299

88. L-glutamate transport via proton symport, reversible (periplasm)
   L-Glutamate [periplasm] + H+ [periplasm] → L-Glutamate [cytosol] + H+ [cytosol]
   Genes: k141_154_73
   MetaNetX MNXR100300

89. Glyceraldehyde facilitated diffusion (periplasm)
   D-Glyceraldehyde [periplasm] ⇌ D-Glyceraldehyde [cytosol]
   Genes: k141_106_141 or k141_109_1
   MetaNetX MNXR100311

90. Glycolate transport via proton symport, reversible (periplasm)
   Glycolate [periplasm] + H+ [periplasm] → Glycolate [cytosol] + H+ [cytosol]
   Genes: k141_100_31
   Rhea 29411, 29412; MetaNetX MNXR100334

91. Glycerol transport via channel (periplasm)
   Glycerol [cytosol] ⇌ Glycerol [periplasm]
   Genes: k141_106_141 or k141_109_1 (can also be spontaneous)
   Rhea 29675, 29676; MetaNetX MNXR100343

92. Glutathione export via ABC system (cytoplasm to periplasm)
   ATP [cytosol] + Reduced glutathione [cytosol] + H2O [cytosol] → ADP [cytosol] + Reduced glutathione [periplasm] + H+ [cytosol] + Phosphate [cytosol]
   Genes: k141_115_11 or k141_126_4 or k141_48_22
   Rhea 29787, 29788; MetaNetX MNXR100447

93. Guanine transport in via proton symport (periplasm)
   Guanine [periplasm] + H+ [periplasm] → Guanine [cytosol] + H+ [cytosol]
   Genes: k141_90_61
   MetaNetX MNXR100466

94. Guanine transport via diffusion (periplasm)
   Guanine [periplasm] ⇌ Guanine [cytosol]
   Genes: k141_90_61
   MetaNetX MNXR100465

95. H2O transport via diffusion (periplasm)
   H2O [periplasm] ⇌ H2O [cytosol]
   Genes: k141_109_1 (can also be spontaneous)
   Rhea 29667, 29668; MetaNetX MNXR98641

96. Hydrogen transport diffusion (periplasm)
   Hydrogen [periplasm] ⇌ Hydrogen [cytosol]
   Genes: (k141_158_2 and k141_158_4) (can also be spontaneous)
   MetaNetX MNXR100495

97. Mercury  Hg2  transport via diffusion  periplasm to cytoplasm
   Mercury charged 2 [periplasm] → Mercury charged 2 [cytosol]

98. L-histidine transport via ABC system (periplasm), EC 3.6.3.21
   ATP [cytosol] + H2O [cytosol] + L-Histidine [periplasm] → ADP [cytosol] + H+ [cytosol] + L-Histidine [cytosol] + Phosphate [cytosol]
   Genes: k141_33_17 or k141_39_3
   Rhea 29891, 29892; MetaNetX MNXR100644

99. L-isoleucine transport via ABC system (periplasm)
   ATP [cytosol] + H2O [cytosol] + L-Isoleucine [periplasm] → ADP [cytosol] + H+ [cytosol] + L-Isoleucine [cytosol] + Phosphate [cytosol]
   Genes: k141_152_43 or k141_25_29 or k141_33_17 or (k141_143_25 and k141_25_29) or (k141_25_29 and k141_39_3)
   Rhea 29819, 29820; MetaNetX MNXR100821

100. Indole transport via proton symport, irreversible (periplasm)
   H+ [periplasm] + Indole [periplasm] → H+ [cytosol] + Indole [cytosol]
   Genes: k141_3_10 or (k141_39_160 and k141_3_10) or (k141_3_10 and k141_44_12)
   Rhea 29227, 29228; MetaNetX MNXR100835

101. L-alanyl-D-glutamate transport in via proton symport (periplasm)
   L-alanine-D-glutamate [periplasm] + H+ [periplasm] → L-alanine-D-glutamate [cytosol] + H+ [cytosol]
   Genes: k141_90_4
   Rhea 35123, 35124; MetaNetX MNXR101004

102. L-alanyl-L-glutamate transport in via proton symport (periplasm)
   L-alanine-L-glutamate [periplasm] + H+ [periplasm] → L-alanine-L-glutamate [cytosol] + H+ [cytosol]
   Genes: k141_90_4
   Rhea 35131, 35132; MetaNetX MNXR101006

103. Lactose transport via proton aniport (periplasm)
   H+ [periplasm] + Lactose [cytosol] → H+ [cytosol] + Lactose [periplasm]
   Genes: k141_120_89
   Rhea 28863, 28864; MetaNetX MNXR101026

104. L-leucine transport via ABC system (periplasm)
   ATP [cytosol] + H2O [cytosol] + L-Leucine [periplasm] → ADP [cytosol] + H+ [cytosol] + L-Leucine [cytosol] + Phosphate [cytosol]
   Genes: k141_152_43 or k141_25_29 or k141_33_17 or k141_39_3 or (k141_143_25 and k141_25_29) or (k141_25_29 and k141_39_3)
   Rhea 29807, 29808; MetaNetX MNXR101054

105. L-Lyxose transport via proton symport (periplasm)
   H+ [periplasm] + L-Lyxose [periplasm] → H+ [cytosol] + L-Lyxose [cytosol]
   Genes: k141_116_204
   MetaNetX MNXR101271

106. L-lactate reversible transport via proton symport (periplasm)
   H+ [periplasm] + L-Lactate [periplasm] → H+ [cytosol] + L-Lactate [cytosol]
   Genes: k141_100_31
   Rhea 29415, 29416; MetaNetX MNXR101277

107. Maltohexaose transport via ABC system (periplasm)
   ATP [cytosol] + H2O [cytosol] + Maltohexaose [periplasm] → ADP [cytosol] + H+ [cytosol] + Maltohexaose [cytosol] + Phosphate [cytosol]
   Genes: k141_100_66 or k141_127_10
   MetaNetX MNXR101353

108. Maltose transport via ABC system (periplasm), EC 3.6.3.19
   ATP [cytosol] + H2O [cytosol] + Maltose [periplasm] → ADP [cytosol] + H+ [cytosol] + Maltose [cytosol] + Phosphate [cytosol]
   Genes: k141_100_66 or k141_127_10
   Rhea 22132, 22133; MetaNetX MNXR101362

109. Maltose transport via PEP:Pyr PTS (periplasm)
   Maltose [periplasm] + Phosphoenolpyruvate [cytosol] → Maltose 6'-phosphate [cytosol] + Pyruvate [cytosol]
   Genes: k141_132_16
   MetaNetX MNXR101363

110. Malate transport via proton symport (3 H) (periplasm)
   3 H+ [periplasm] + L-Malate [periplasm] → 3 H+ [cytosol] + L-Malate [cytosol]
   Genes: k141_130_19
   MetaNetX MNXR101371

111. D-mannose transport via PEP:Pyr PTS (periplasm)
   D-Mannose [periplasm] + Phosphoenolpyruvate [cytosol] → D-Mannose 6-phosphate [cytosol] + Pyruvate [cytosol]
   Genes: k141_132_16
   MetaNetX MNXR101401

112. Methanol reversible transport via diffusion (periplasm)
   Methanol [periplasm] ⇌ Methanol [cytosol]
   Genes: none (spontaneous)
   Rhea 34871, 34872; MetaNetX MNXR101464

113. 1-O-methyl-Beta-D-glucuronate transport via proton symport (periplasm)
   H+ [periplasm] + 1-O-methyl-Beta-D-glucuronate [periplasm] → H+ [cytosol] + 1-O-methyl-Beta-D-glucuronate [cytosol]
   Genes: k141_152_39

114. L-methionine transport via ABC system (periplasm)
   ATP [cytosol] + H2O [cytosol] + L-Methionine [periplasm] → ADP [cytosol] + H+ [cytosol] + L-Methionine [cytosol] + Phosphate [cytosol]
   Genes: k141_33_17 or k141_69_12 or (k141_100_52 and k141_20_12) or (k141_20_12 and k141_69_12)
   Rhea 29779, 29780; MetaNetX MNXR101489

115. Magnesium transport in via proton symport (periplasm)
   H+ [periplasm] + Magnesium [periplasm] → H+ [cytosol] + Magnesium [cytosol]
   Genes: k141_105_30
   MetaNetX MNXR101553

116. Passive diffusion
   M-Xylene [periplasm] ⇌ M-Xylene [cytosol]
   MetaNetX MNXR101794

117. Nitrogen exchange, diffusion (periplasm)
   Nitrogen [periplasm] ⇌ Nitrogen [cytosol]
   MetaNetX MNXR101799

118. Ammonia transport out via proton antiport
   H+ [periplasm] + Ammonium [cytosol] → H+ [cytosol] + Ammonium [periplasm]
   Genes: k141_69_3